AGORA2 Photobacterium damselae Phdp Wu 1: Methionine and cysteine metabolism
Organism: Photobacterium damselae Phdp Wu 1
16 reactions and 14 genes.
Reactions are grouped by the subsystem they have in other AGORA2 strains.

- 5 Methyltetrahydropteroyltri L glutamate + S-Adenosyl-L-homocysteine + H+ <=> S-Adenosyl-L-methionine + Tetrahydropteroyltri L glutamate in the cytoplasm. Methyltransferase (EC 2.1.1.-), encoded by BST98_RS05795.
- S-Adenosyl-L-homocysteine + H2O <=> Adenine + S-Ribosyl-L-homocysteine in the cytoplasm. S-adenosylhomocysteine nucleosidase reversible (EC 3.2.2.9), encoded by BST98_RS12305 and BST98_RS12305.
- S-Ribosyl-L-homocysteine => 4,5-dihydroxy-2,3-pentanedione + L-homocysteine in the cytoplasm. S-ribosylhomocysteine cleavage enzyme (EC 4.4.1.21), encoded by BST98_RS02730.
- 5-Methyltetrahydrofolate + L-homocysteine <=> H+ + L-methionine + 5,6,7,8-Tetrahydrofolate in the cytoplasm. 5-MethyltetrahydrofolateL-homocysteine S-methyltransferase (EC 2.1.1.13), encoded by BST98_RS01505.
- ATP + H2O + L-methionine => S-Adenosyl-L-methionine + phosphate + Diphosphate in the cytoplasm. Methionine Adenosyltransferase (EC 2.5.1.6), encoded by BST98_RS02325.
- L-Methionine Sulfoxide + Reduced thioredoxin <=> H2O + L-methionine + Oxidized thioredoxin in the cytoplasm. L-methionine-S-oxide reductase, reversible (EC 1.8.4.13, 1.8.4.14), encoded by BST98_RS19335.
- O-Acetyl-L-serine + Reduced thioredoxin + thiosulfate(2-) <=> Acetate + L-cysteine + H+ + Sulfite + Oxidized thioredoxin in the cytoplasm. cysteine synthase (Thiosulfate) (EC 2.5.1.47), encoded by BST98_RS10755.
- O-Acetyl-L-homoserine + L-cysteine => Acetate + L-cystathionine + H+ in the cytoplasm. O-Acetyl-L-homoserine succinate-lyase (adding cysteine) (EC 2.5.1.48), encoded by BST98_RS00925.
- L-cysteine + O-Succinyl-L-homoserine <=> L-cystathionine + H+ + Succinate in the cytoplasm. O-succinylhomoserine lyase reversible (EC 4.2.99.9), encoded by BST98_RS00925.
- H2O + O-Succinyl-L-homoserine <=> 2-Oxobutanoate + H+ + Ammonium + Succinate in the cytoplasm. O-succinylhomoserine lyase (elimination), reversible (EC 4.2.99.9), encoded by BST98_RS00925.
- 5 Methyltetrahydropteroyltri L glutamate + L-homocysteine => L-methionine + Tetrahydropteroyltri L glutamate in the cytoplasm. 5 methyltetrahydropteroyltriglutamate homocysteine S methyltransferase (EC 2.1.1.14), encoded by BST98_RS05795.
- L-homoserine + Succinyl-CoA => CoA + O-Succinyl-L-homoserine in the cytoplasm. homoserine O-succinyltransferase (EC 2.3.1.46), encoded by BST98_RS01495.
- Phosphoadenosine phosphosulfate + Reduced thioredoxin => 2 H+ + adenosine 3,5-bismonophosphate(4-) + Sulfite + Oxidized thioredoxin in the cytoplasm. RE3009C, encoded by BST98_RS13105 and unknown gene.
- Acetyl-CoA + L-serine => O-Acetyl-L-serine + CoA in the cytoplasm. Serine acetyltransferase (EC 2.3.1.30), encoded by BST98_RS00805 or BST98_RS11620.
- O-Acetyl-L-serine + Hydrogen sulfide => Acetate + L-cysteine + H+ in the cytoplasm. cysteine synthase (EC 2.5.1.47), encoded by BST98_RS10755 or BST98_RS10310.
- L-serine => Ammonium + Pyruvate in the cytoplasm. L-Serine Ammonia-Lyase Ec:4.3.1.17, encoded by BST98_RS06140 and BST98_RS06140.

Genes: BST98_RS05795, BST98_RS12305, BST98_RS10755, BST98_RS10310, BST98_RS01495, BST98_RS02325, BST98_RS00925, BST98_RS19335, BST98_RS01505, BST98_RS13105, BST98_RS02730, BST98_RS00805, BST98_RS11620, BST98_RS06140